Cardiolipin Biosynthesis CL(16:0/20:5(5Z,8Z,11Z,14Z,17Z)/18:4(6Z,9Z,12Z,15Z)/22:6(4Z,7Z,10Z,13Z,16Z,19Z)) (SMP0207644)

Organism: Homo sapiens
Category: Metabolic

Summary
Cardiolipin (CL) is an important component of the inner mitochondrial membrane where it constitutes about 20% of the total lipid composition. It is essential for the optimal function of numerous enzymes that are involved in mitochondrial energy metabolism (Wikipedia). Cardiolipin biosynthesis occurs mainly in the mitochondria, but there also exists an alternative synthesis route for CDP-diacylglycerol that takes place in the endoplasmic reticulum. This second route may supplement this pathway. All membrane-localized enzymes are coloured dark green in the image. First, dihydroxyacetone phosphate (or glycerone phosphate) from glycolysis is used by the cytosolic enzyme glycerol-3-phosphate dehydrogenase [NAD(+)] to synthesize sn-glycerol 3-phosphate. Second, the mitochondrial outer membrane enzyme glycerol-3-phosphate acyltransferase esterifies an acyl-group to the sn-1 position of sn-glycerol 3-phosphate to form 1-acyl-sn-glycerol 3-phosphate (lysophosphatidic acid or LPA). Third, the enzyme 1-acyl-sn-glycerol-3-phosphate acyltransferase converts LPA into phosphatidic acid (PA or 1,2-diacyl-sn-glycerol 3-phosphate) by esterifying an acyl-group to the sn-2 position of the glycerol backbone. PA is then transferred to the inner mitochondrial membrane to continue cardiolipin synthesis. Fourth, magnesium-dependent phosphatidate cytidylyltransferase catalyzes the conversion of PA into CDP-diacylglycerol. Fifth, CDP-diacylglycerol--glycerol-3-phosphate 3-phosphatidyltransferase synthesizes phosphatidylglycerophosphate (PGP). Sixth, phosphatidylglycerophosphatase and protein-tyrosine phosphatase dephosphorylates PGP to form phosphatidylglycerol (PG). Last, cardiolipin synthase catalyzes the synthesis of cardiolipin by transferring a phosphatidyl group from a second CDP-diacylglycerol to PG. It requires a divalent metal cation cofactor.

Reactions among these elements
1. Dihydroxyacetone phosphate + NADH => Glycerol 3-phosphate + NAD; catalyst: Glycerol-3-phosphate dehydrogenase [NAD(+)], cytoplasmic (GPD1)
2. CDP-DG(16:0/20:5(5Z,8Z,11Z,14Z,17Z)) + Glycerol 3-phosphate => PGP(16:0/20:5(5Z,8Z,11Z,14Z,17Z)) + Cytidine monophosphate; catalyst: CDP-diacylglycerol--glycerol-3-phosphate 3-phosphatidyltransferase, mitochondrial
3. LysoPA(16:0/0:0) + Eicosapentaenoyl-CoA => Coenzyme A + PA(16:0/20:5(5Z,8Z,11Z,14Z,17Z)); catalyst: 1-Acyl-sn-glycerol-3-phosphate acyltransferase epsilon

Proteins
Glycerol-3-phosphate dehydrogenase [NAD(+)], cytoplasmic (GPD1, P21695); 1-Acyl-sn-glycerol-3-phosphate acyltransferase epsilon (AGPAT5, Q9NUQ2); Phosphatidate cytidylyltransferase 2 (CDS2, O95674); CDP-diacylglycerol--glycerol-3-phosphate 3-phosphatidyltransferase, mitochondrial (PGS1, Q32NB8); Phosphatidylglycerophosphatase and protein-tyrosine phosphatase 1 (PTPMT1, Q8WUK0); Cardiolipin synthase (CRLS1, Q9UJA2); Glycerol-3-phosphate acyltransferase

Genes in the diagram
GPAM

Metabolites
CDP-DG(16:0/20:5(5Z,8Z,11Z,14Z,17Z)); Coenzyme A; Cytidine monophosphate; Cytidine triphosphate; Dihydroxyacetone phosphate; Eicosapentaenoyl-CoA; Glycerol 3-phosphate; Hydrogen Ion; LysoPA(16:0/0:0); NAD; NADH; PA(16:0/20:5(5Z,8Z,11Z,14Z,17Z)); PG(16:0/16:0); PGP(16:0/20:5(5Z,8Z,11Z,14Z,17Z)); Phosphate; Pyrophosphate; Water

References
PMID 16678169, PMID 21173190, PMID 22409430, PMID 18238778, PMID 16460752, PMID 24549054, PMID 7772607, PMID 14702039, PMID 17974005